Alanine and aspartate metabolism in Ruminococcaceae nov ERR1022443
Subsystem of AGORA2 Ruminococcaceae nov ERR1022443, a genome-scale metabolic model of Ruminococcaceae nov ERR1022443, version 2.01. It holds 7 reactions and 7 genes.

1. Alanine Racemase, EC 5.1.1.1
   L-alanine <-> D-alanine  (cytosol)
   Genes: ERR1022443.contigs.RAST.CDS.1815

2. D-alanine--D-alanine ligase (EC 6.3.2.4)
   2 D-alanine + ATP -> ADP + D-Alanyl-D-alanine + H+ + phosphate  (cytosol)

3. Argininosuccinate Synthase, EC 6.3.4.5
   L-aspartate + ATP + L-citrulline -> AMP + N(omega)-(L-Arginino)succinate + H+ + Diphosphate  (cytosol)
   Genes: ERR1022443.contigs.RAST.CDS.2010

4. Argininosuccinate Lyase, EC 4.3.2.1
   N(omega)-(L-Arginino)succinate <-> L-arginine + Fumarate  (cytosol)
   Genes: ERR1022443.contigs.RAST.CDS.2011

5. Asparagine Synthase (Glutamine-Hydrolysing), EC 6.3.5.4
   L-aspartate + ATP + L-glutamine + H2O -> AMP + L-asparagine + L-glutamate + H+ + Diphosphate  (cytosol)
   Genes: ERR1022443.contigs.RAST.CDS.2078

6. Aspartate Transaminase, EC 2.6.1.1
   2-Oxoglutarate + L-aspartate <-> L-glutamate + Oxaloacetate  (cytosol)
   Genes: ERR1022443.contigs.RAST.CDS.1818 or ERR1022443.contigs.RAST.CDS.2747

7. asparagine synthetase, EC 6.3.1.1
   L-aspartate + ATP + Ammonium -> AMP + L-asparagine + H+ + Diphosphate  (cytosol)
   Genes: ERR1022443.contigs.RAST.CDS.2805

Genes: ERR1022443.contigs.RAST.CDS.1815, ERR1022443.contigs.RAST.CDS.2011, ERR1022443.contigs.RAST.CDS.2010, ERR1022443.contigs.RAST.CDS.2078, ERR1022443.contigs.RAST.CDS.2805, ERR1022443.contigs.RAST.CDS.1818, ERR1022443.contigs.RAST.CDS.2747